Metabolic pathways - Streptomyces graminofaciens (part 3 of 10)
KEGG pathway sgrf01100
Organism: Streptomyces graminofaciens (Prokaryotes > Bacteria > Actinomycetota > Streptomyces)
The steps and any description are KEGG's general ones. This genome's genes are matched to them by orthology.

[NAD biosynthesis, aspartate => quinolinate => NAD (module M00115, complete in this genome)]
(1) L-Aspartate <=> Iminoaspartate. L-Aspartate + Oxygen <=> Iminoaspartate + Hydrogen peroxide (R00481, EC 1.4.3.16). Catalysed by L-aspartate oxidase: SGFS_068800.
(2) Iminoaspartate <=> Quinolinate. Quinolinate + 2 H2O + Orthophosphate <=> Iminoaspartate + Glycerone phosphate (R04292, EC 2.5.1.72). Catalysed by quinolinate synthase: SGFS_084210.
(3) Quinolinate <=> Nicotinate D-ribonucleotide. Nicotinate D-ribonucleotide + Diphosphate + CO2 <=> Quinolinate + 5-Phospho-alpha-D-ribose 1-diphosphate (R03348, EC 2.4.2.19). Catalysed by nicotinate-nucleotide pyrophosphorylase (carboxylating): SGFS_068810.
(4) Nicotinate D-ribonucleotide <=> Deamino-NAD+. ATP + Nicotinate D-ribonucleotide <=> Diphosphate + Deamino-NAD+ (R03005, EC 2.7.7.18). Catalysed by nicotinate-nucleotide adenylyltransferase: SGFS_077010.
(5) Deamino-NAD+ <=> NAD+. ATP + Deamino-NAD+ + L-Glutamine + H2O <=> AMP + Diphosphate + NAD+ + L-Glutamate (R00257, EC 6.3.5.1). Catalysed by NAD+ synthase (glutamine-hydrolysing): SGFS_033100.

[Pantothenate biosynthesis, valine/L-aspartate => pantothenate (module M00119, complete in this genome)]
(1) L-Valine <=> 3-Methyl-2-oxobutanoic acid. Reaction R01214 (SGFS_040130, SGFS_092470), as in step 5 of module M00019.
(2) 3-Methyl-2-oxobutanoic acid <=> 2-Dehydropantoate. 5,10-Methylenetetrahydrofolate + 3-Methyl-2-oxobutanoic acid + H2O <=> Tetrahydrofolate + 2-Dehydropantoate (R01226, EC 2.1.2.11). Catalysed by 3-methyl-2-oxobutanoate hydroxymethyltransferase: SGFS_083120.
(3) 2-Dehydropantoate <=> (R)-Pantoate. (R)-Pantoate + NADP+ <=> 2-Dehydropantoate + NADPH + H+ (R02472, EC 1.1.1.169). Catalysed by 2-dehydropantoate 2-reductase: SGFS_029300.
(4) New starting compound: L-Aspartate <=> beta-Alanine. L-Aspartate <=> beta-Alanine + CO2 (R00489, EC 4.1.1.11, 4.1.1.15). Catalysed by aspartate 1-decarboxylase: SGFS_024850; glutamate decarboxylase: SGFS_068520.
(5) (R)-Pantoate + beta-Alanine <=> Pantothenate. ATP + (R)-Pantoate + beta-Alanine <=> AMP + Diphosphate + Pantothenate (R02473, EC 6.3.2.1). Catalysed by pantoate--beta-alanine ligase: SGFS_068790.

[Coenzyme A biosynthesis, pantothenate => CoA (module M00120, complete in this genome)]
(1) Pantothenate <=> D-4'-Phosphopantothenate. ATP + Pantothenate <=> ADP + D-4'-Phosphopantothenate (R03018, EC 2.7.1.33). Catalysed by type I pantothenate kinase: SGFS_072440; type III pantothenate kinase: SGFS_068820.
(2) D-4'-Phosphopantothenate <=> (R)-4'-Phosphopantothenoyl-L-cysteine. CTP + D-4'-Phosphopantothenate + L-Cysteine <=> CMP + Diphosphate + (R)-4'-Phosphopantothenoyl-L-cysteine (R04231, EC 6.3.2.5). Catalysed by phosphopantothenoylcysteine decarboxylase / phosphopantothenate---cysteine ligase: SGFS_093200.
(3) (R)-4'-Phosphopantothenoyl-L-cysteine <=> Pantetheine 4'-phosphate. (R)-4'-Phosphopantothenoyl-L-cysteine <=> Pantetheine 4'-phosphate + CO2 (R03269, EC 4.1.1.36). Catalysed by phosphopantothenoylcysteine decarboxylase / phosphopantothenate---cysteine ligase: SGFS_093200.
(4) Pantetheine 4'-phosphate <=> Dephospho-CoA. ATP + Pantetheine 4'-phosphate <=> Diphosphate + Dephospho-CoA (R03035, EC 2.7.7.3). Catalysed by pantetheine-phosphate adenylyltransferase: SGFS_039660.
(5) Dephospho-CoA <=> CoA. ATP + Dephospho-CoA <=> ADP + CoA (R00130, EC 2.7.1.24). Catalysed by dephospho-CoA kinase: SGFS_086250.

[Biotin biosynthesis, pimeloyl-ACP/CoA => biotin (module M00123, complete in this genome)]
(1) Pimeloyl-[acyl-carrier protein] <=> 8-Amino-7-oxononanoate. Pimeloyl-[acyl-carrier protein] + L-Alanine <=> 8-Amino-7-oxononanoate + Acyl-carrier protein + CO2 (R10124, EC 2.3.1.47). Catalysed by 8-amino-7-oxononanoate synthase: SGFS_095400.
(2) New starting compound: Pimeloyl-CoA <=> 8-Amino-7-oxononanoate. Pimeloyl-CoA + L-Alanine <=> 8-Amino-7-oxononanoate + CoA + CO2 (R03210, EC 2.3.1.47). Catalysed by 8-amino-7-oxononanoate synthase: SGFS_095400.
(3) 8-Amino-7-oxononanoate <=> 7,8-Diaminononanoate. S-Adenosyl-L-methionine + 8-Amino-7-oxononanoate <=> S-Adenosyl-4-methylthio-2-oxobutanoate + 7,8-Diaminononanoate (R03231, EC 2.6.1.62). Catalysed by adenosylmethionine---8-amino-7-oxononanoate aminotransferase: SGFS_095380.
(4) 7,8-Diaminononanoate <=> Dethiobiotin. ATP + 7,8-Diaminononanoate + CO2 <=> ADP + Orthophosphate + Dethiobiotin (R03182, EC 6.3.3.3). Catalysed by dethiobiotin synthetase: SGFS_095370.
(5) Dethiobiotin <=> Biotin. Dethiobiotin + Sulfur donor + 2 S-Adenosyl-L-methionine + 2 e- + 2 H+ <=> Biotin + 2 L-Methionine + 2 5'-Deoxyadenosine (R01078, EC 2.8.1.6). Catalysed by biotin synthase: SGFS_095390.

[Assimilatory sulfate reduction, sulfate => H2S (module M00176, complete in this genome)]
(1) Sulfate <=> Adenylyl sulfate. ATP + Sulfate <=> Diphosphate + Adenylyl sulfate (R00529, EC 2.7.7.4). Catalysed by sulfate adenylyltransferase subunit 1: SGFS_033410; sulfate adenylyltransferase subunit 2: SGFS_033400.
(2) Adenylyl sulfate <=> 3'-Phosphoadenylyl sulfate. ATP + Adenylyl sulfate <=> ADP + 3'-Phosphoadenylyl sulfate (R00509, EC 2.7.1.25). Catalysed by adenylylsulfate kinase: SGFS_033390.
(3) 3'-Phosphoadenylyl sulfate <=> Sulfite. Thioredoxin + 3'-Phosphoadenylyl sulfate <=> Thioredoxin disulfide + Sulfite + Adenosine 3',5'-bisphosphate (R02021, EC 1.8.4.8). Catalysed by phosphoadenosine phosphosulfate reductase: SGFS_033380.
(4) Sulfite <=> Hydrogen sulfide. Hydrogen sulfide + 3 NADP+ + 3 H2O <=> Sulfite + 3 NADPH + 3 H+ (R00858, EC 1.8.1.2). Catalysed by sulfite reductase (NADPH) flavoprotein alpha-component: SGFS_035110. Alternatively: Hydrogen sulfide + 6 Oxidized ferredoxin + 3 H2O <=> Sulfite + 6 Reduced ferredoxin + 6 H+ (R00859, EC 1.8.7.1). Catalysed by sulfite reductase (ferredoxin): SGFS_033360.

[Betaine biosynthesis, choline => betaine (module M00555, complete in this genome)]
(1) Choline <=> Betaine aldehyde. Choline + Acceptor <=> Betaine aldehyde + Reduced acceptor (R01025, EC 1.1.99.1). Catalysed by choline dehydrogenase: SGFS_011450. Alternatively: Choline + Oxygen <=> Betaine aldehyde + Hydrogen peroxide (R01022, EC 1.1.3.17). Catalysed by choline oxidase: SGFS_093880.
(2) Betaine aldehyde <=> Betaine. Betaine aldehyde + NAD+ + H2O <=> Betaine + NADH + 2 H+ (R02565, EC 1.2.1.8). Catalysed by betaine-aldehyde dehydrogenase: SGFS_011410, SGFS_038970, SGFS_039080, SGFS_093900. Alternatively: Betaine aldehyde + NADP+ + H2O <=> Betaine + NADPH + 2 H+ (R02566, EC 1.2.1.8). Catalysed by betaine-aldehyde dehydrogenase: SGFS_011410, SGFS_038970, SGFS_039080, SGFS_093900. Alternatively: Betaine aldehyde + Oxygen + H2O <=> Betaine + Hydrogen peroxide (R08211, EC 1.1.3.17). Catalysed by choline oxidase: SGFS_093880.

[GABA (gamma-Aminobutyrate) shunt (module M00027, complete in this genome)]
(1) L-Glutamate <=> 4-Aminobutanoate. L-Glutamate <=> 4-Aminobutanoate + CO2 (R00261, EC 4.1.1.15). Catalysed by glutamate decarboxylase: SGFS_068520.
(2) 4-Aminobutanoate <=> Succinate semialdehyde. 4-Aminobutanoate + 2-Oxoglutarate <=> Succinate semialdehyde + L-Glutamate (R01648, EC 2.6.1.19). Catalysed by 4-aminobutyrate aminotransferase: SGFS_030600, SGFS_098810; 4-aminobutyrate aminotransferase / (S)-3-amino-2-methylpropionate transaminase / 5-aminovalerate transaminase: SGFS_018190, SGFS_038890.
(3) Succinate semialdehyde <=> Succinate. Succinate semialdehyde + NAD+ + H2O <=> Succinate + NADH + H+ (R00713, EC 1.2.1.16). Catalysed by succinate-semialdehyde dehydrogenase / glutarate-semialdehyde dehydrogenase: SGFS_003000, SGFS_069810, SGFS_072980, SGFS_095780, SGFS_098830. Alternatively: Succinate semialdehyde + NADP+ + H2O <=> Succinate + NADPH + H+ (R00714, EC 1.2.1.16, 1.2.1.79). Catalysed by succinate-semialdehyde dehydrogenase / glutarate-semialdehyde dehydrogenase: SGFS_003000, SGFS_069810, SGFS_072980, SGFS_095780, SGFS_098830.

[Methionine degradation (module M00035, complete in this genome)]
(1) L-Methionine <=> S-Adenosyl-L-methionine. Orthophosphate + Diphosphate + S-Adenosyl-L-methionine <=> ATP + L-Methionine + H2O (R00177, EC 2.5.1.6). Catalysed by S-adenosylmethionine synthetase: SGFS_093210.
(2) S-Adenosyl-L-methionine <=> S-Adenosyl-L-homocysteine. S-Adenosyl-L-methionine + DNA cytosine <=> S-Adenosyl-L-homocysteine + 5-Methylcytosine in DNA (R04858, EC 2.1.1.37). Catalysed by DNA (cytosine-5)-methyltransferase 1: SGFS_021330.
(3) S-Adenosyl-L-homocysteine <=> L-Homocysteine. S-Adenosyl-L-homocysteine + H2O <=> Adenosine + L-Homocysteine (R00192, EC 3.13.2.1). Catalysed by adenosylhomocysteinase: SGFS_049760.
(4) L-Serine + L-Homocysteine <=> L-Cystathionine. L-Serine + L-Homocysteine <=> L-Cystathionine + H2O (R01290, EC 4.2.1.22). Catalysed by cystathionine beta-synthase: SGFS_050390, SGFS_081680, SGFS_103170.

[Adenine ribonucleotide biosynthesis, IMP => ADP,ATP (module M00049, complete in this genome)]
(1) IMP <=> N6-(1,2-Dicarboxyethyl)-AMP. GTP + IMP + L-Aspartate <=> GDP + Orthophosphate + N6-(1,2-Dicarboxyethyl)-AMP (R01135, EC 6.3.4.4). Catalysed by adenylosuccinate synthase: SGFS_066630.
(2) N6-(1,2-Dicarboxyethyl)-AMP <=> AMP. N6-(1,2-Dicarboxyethyl)-AMP <=> Fumarate + AMP (R01083, EC 4.3.2.2). Catalysed by adenylosuccinate lyase: SGFS_095230.
(3) AMP <=> ADP. ATP + AMP <=> 2 ADP (R00127, EC 2.7.4.3). Catalysed by adenylate kinase: SGFS_072280.
(4) ADP <=> ATP. ATP + NDP <=> ADP + Nucleoside triphosphate (R00331, EC 2.7.4.6). Catalysed by nucleoside-diphosphate kinase: SGFS_076770.

[UDP-Glc biosynthesis, Glc => UDP-Glc (module M00549, complete in this genome)]
(1) alpha-D-Glucose <=> alpha-D-Glucose 6-phosphate. Reaction R01786 (SGFS_015040, SGFS_030780, SGFS_055760, SGFS_084700), as in step 1 of module M00001. Alternatively: Reaction R02189 (SGFS_045360), as in step 1 of module M00001.
(2) alpha-D-Glucose 6-phosphate <=> D-Glucose 1-phosphate. D-Glucose 1-phosphate <=> alpha-D-Glucose 6-phosphate (R00959, EC 5.4.2.2). Catalysed by phosphoglucomutase: SGFS_015510.
(3) D-Glucose 1-phosphate <=> UDP-glucose. UTP + D-Glucose 1-phosphate <=> Diphosphate + UDP-glucose (R00289, EC 2.7.7.9). Catalysed by UTP--glucose-1-phosphate uridylyltransferase: SGFS_051870.

[Glycine cleavage system (module M00621, complete in this genome)]
(1) Glycine + Lipoylprotein <=> [Protein]-S8-aminomethyldihydrolipoyllysine + CO2 (R03425, EC 1.4.4.2). Catalysed by glycine cleavage system P protein (glycine dehydrogenase): SGFS_094210.
(2) [Protein]-S8-aminomethyldihydrolipoyllysine + Tetrahydrofolate <=> Dihydrolipoylprotein + 5,10-Methylenetetrahydrofolate + Ammonia (R04125, EC 2.1.2.10). Catalysed by glycine cleavage system T protein (aminomethyltransferase): SGFS_040760.
(3) Dihydrolipoylprotein <=> Lipoylprotein. Dihydrolipoylprotein + NAD+ <=> Lipoylprotein + NADH + H+ (R03815, EC 1.8.1.4). Catalysed by dihydrolipoyl dehydrogenase: SGFS_010090, SGFS_084000.
(4) From the substrate of step 2: Glycine + Tetrahydrofolate <=> Ammonia + 5,10-Methylenetetrahydrofolate. Glycine + Tetrahydrofolate + NAD+ <=> 5,10-Methylenetetrahydrofolate + Ammonia + CO2 + NADH + H+ (R01221, EC 1.4.1.27). Catalysed by glycine cleavage system P protein (glycine dehydrogenase): SGFS_094210; dihydrolipoyl dehydrogenase: SGFS_010090, SGFS_084000; glycine cleavage system T protein (aminomethyltransferase): SGFS_040760; glycine cleavage system H protein: SGFS_040770.

[Galactose degradation, Leloir pathway, galactose => alpha-D-glucose-1P (module M00632, complete in this genome)]
(1) D-Galactose <=> alpha-D-Galactose (R10619, EC 5.1.3.3). Catalysed by aldose 1-epimerase: SGFS_066240, SGFS_080190, SGFS_080460.
(2) alpha-D-Galactose <=> alpha-D-Galactose 1-phosphate. ATP + alpha-D-Galactose <=> ADP + alpha-D-Galactose 1-phosphate (R01092, EC 2.7.1.6). Catalysed by galactokinase: SGFS_051180.
(3) alpha-D-Galactose 1-phosphate + UDP-glucose <=> UDP-alpha-D-galactose + D-Glucose 1-phosphate. UDP-glucose + alpha-D-Galactose 1-phosphate <=> D-Glucose 1-phosphate + UDP-alpha-D-galactose (R00955, EC 2.7.7.12). Catalysed by UDPglucose--hexose-1-phosphate uridylyltransferase: SGFS_051200.
(4) UDP-alpha-D-galactose <=> UDP-glucose. UDP-glucose <=> UDP-alpha-D-galactose (R00291, EC 5.1.3.2). Catalysed by UDP-glucose 4-epimerase: SGFS_026780, SGFS_034490, SGFS_036710, SGFS_049340, SGFS_051190, SGFS_069270.

[Leucine biosynthesis, 2-oxoisovalerate => 2-oxoisocaproate (module M00432, complete in this genome)]
(1) 3-Methyl-2-oxobutanoic acid + Acetyl-CoA <=> alpha-Isopropylmalate. alpha-Isopropylmalate + CoA <=> Acetyl-CoA + 3-Methyl-2-oxobutanoic acid + H2O (R01213, EC 2.3.3.13). Catalysed by 2-isopropylmalate synthase: SGFS_040120, SGFS_077610.
(2) alpha-Isopropylmalate => (2R,3S)-3-Isopropylmalate. alpha-Isopropylmalate <=> 2-Isopropylmaleate + H2O (R03968, EC 4.2.1.33). Catalysed by 3-isopropylmalate/(R)-2-methylmalate dehydratase large subunit: SGFS_039850; 3-isopropylmalate/(R)-2-methylmalate dehydratase small subunit: SGFS_039840. Then: (2R,3S)-3-Isopropylmalate <=> 2-Isopropylmaleate + H2O (R04001, EC 4.2.1.33). Catalysed by 3-isopropylmalate/(R)-2-methylmalate dehydratase large subunit: SGFS_039850; 3-isopropylmalate/(R)-2-methylmalate dehydratase small subunit: SGFS_039840.
(3) (2R,3S)-3-Isopropylmalate <=> 4-Methyl-2-oxopentanoate. (2R,3S)-3-Isopropylmalate + NAD+ <=> (2S)-2-Isopropyl-3-oxosuccinate + NADH + H+ (R04426, EC 1.1.1.85). Catalysed by 3-isopropylmalate dehydrogenase: SGFS_011300, SGFS_040140. Then: 4-Methyl-2-oxopentanoate + CO2 <=> (2S)-2-Isopropyl-3-oxosuccinate (R01652). Non-enzymatic.

[dTDP-L-Rha biosynthesis, Glc-1P => dTDP-L-Rha (module M00793, complete in this genome)]
(1) D-Glucose 1-phosphate <=> dTDP-glucose. dTTP + D-Glucose 1-phosphate <=> Diphosphate + dTDP-glucose (R02328, EC 2.7.7.24). Catalysed by glucose-1-phosphate thymidylyltransferase: SGFS_016270.
(2) dTDP-glucose <=> dTDP-4-oxo-6-deoxy-D-glucose. dTDP-glucose <=> dTDP-4-oxo-6-deoxy-D-glucose + H2O (R06513, EC 4.2.1.46). Catalysed by dTDP-glucose 4,6-dehydratase: SGFS_016260, SGFS_082650.
(3) dTDP-4-oxo-6-deoxy-D-glucose <=> dTDP-4-dehydro-beta-L-rhamnose (R06514, EC 5.1.3.13). Catalysed by dTDP-4-dehydrorhamnose 3,5-epimerase: SGFS_035910.
(4) dTDP-4-dehydro-beta-L-rhamnose <=> dTDP-L-rhamnose. dTDP-L-rhamnose + NADP+ <=> dTDP-4-dehydro-beta-L-rhamnose + NADPH + H+ (R02777, EC 1.1.1.133). Catalysed by dTDP-4-dehydrorhamnose reductase: SGFS_096050.

[Lipoic acid biosynthesis, plants and bacteria, octanoyl-ACP => dihydrolipoyl-E2/H (module M00881, complete in this genome)]
(1) Octanoyl-[acp] <=> [Lipoyl-carrier protein E2]-N6-octanoyl-L-lysine. Octanoyl-[acp] + Lipoyl-carrier protein E2 <=> [Lipoyl-carrier protein E2]-N6-octanoyl-L-lysine + Acyl-carrier protein (R12427, EC 2.3.1.181). Catalysed by lipoyl(octanoyl) transferase: SGFS_083860.
(2) [Lipoyl-carrier protein E2]-N6-octanoyl-L-lysine <=> Enzyme N6-(dihydrolipoyl)lysine. [Lipoyl-carrier protein E2]-N6-octanoyl-L-lysine + [Fe-S] cluster scaffold protein carrying a [4Fe-4S]2+ cluster + 2 S-Adenosyl-L-methionine + 2 Reduced [2Fe-2S] ferredoxin + 8 H+ <=> Enzyme N6-(dihydrolipoyl)lysine + [Fe-S] cluster scaffold protein + 2 Hydrogen sulfide + 4 Fe2+ + 2 L-Methionine + 2 5'-Deoxyadenosine + 2 Oxidized [2Fe-2S] ferredoxin (R12423, EC 2.8.1.8). Catalysed by lipoyl synthase: SGFS_083850.
(3) From the substrate of step 1: Octanoyl-[acp] <=> [Glycine cleavage system H]-N6-octanoyl-L-lysine. Octanoyl-[acp] + Glycine cleavage system H <=> [Glycine cleavage system H]-N6-octanoyl-L-lysine + Acyl-carrier protein (R12428, EC 2.3.1.181). Catalysed by lipoyl(octanoyl) transferase: SGFS_083860.
(4) [Glycine cleavage system H]-N6-octanoyl-L-lysine <=> Dihydrolipoylprotein. [Glycine cleavage system H]-N6-octanoyl-L-lysine + [Fe-S] cluster scaffold protein carrying a [4Fe-4S]2+ cluster + 2 S-Adenosyl-L-methionine + 2 Reduced [2Fe-2S] ferredoxin + 8 H+ <=> Dihydrolipoylprotein + [Fe-S] cluster scaffold protein + 2 Hydrogen sulfide + 4 Fe2+ + 2 L-Methionine + 2 5'-Deoxyadenosine + 2 Oxidized [2Fe-2S] ferredoxin (R12424, EC 2.8.1.8). Catalysed by lipoyl synthase: SGFS_083850.

[Proline metabolism (module M00972, complete in this genome)]
(1) L-Ornithine <=> L-Glutamate 5-semialdehyde. L-Ornithine + 2-Oxoglutarate <=> L-Glutamate 5-semialdehyde + L-Glutamate (R00667, EC 2.6.1.13). Catalysed by ornithine--oxo-acid transaminase: SGFS_026610, SGFS_095600.
(2) L-Glutamate 5-semialdehyde <=> (S)-1-Pyrroline-5-carboxylate. L-Glutamate 5-semialdehyde <=> (S)-1-Pyrroline-5-carboxylate + H2O (R03314). Non-enzymatic.
(3) (S)-1-Pyrroline-5-carboxylate <=> L-Proline. L-Proline + NAD+ <=> (S)-1-Pyrroline-5-carboxylate + NADH + H+ (R01248, EC 1.5.1.2). Catalysed by pyrroline-5-carboxylate reductase: SGFS_069180. Alternatively: L-Proline + NADP+ <=> (S)-1-Pyrroline-5-carboxylate + NADPH + H+ (R01251, EC 1.5.1.2). Catalysed by pyrroline-5-carboxylate reductase: SGFS_069180.
(4) L-Proline <=> (S)-1-Pyrroline-5-carboxylate. L-Proline + Quinone <=> (S)-1-Pyrroline-5-carboxylate + Hydroquinone (R01253, EC 1.5.5.2). Catalysed by proline dehydrogenase: SGFS_040200, SGFS_097650.

[Serine biosynthesis, glycerate-3P => serine (module M00020, complete in this genome)]
(1) 3-Phospho-D-glycerate <=> 3-Phosphonooxypyruvate. 3-Phospho-D-glycerate + NAD+ <=> 3-Phosphonooxypyruvate + NADH + H+ (R01513, EC 1.1.1.95). Catalysed by D-3-phosphoglycerate dehydrogenase / 2-oxoglutarate reductase: SGFS_003030, SGFS_040290, SGFS_099920.
(2) 3-Phosphonooxypyruvate <=> O-Phospho-L-serine. O-Phospho-L-serine + 2-Oxoglutarate <=> 3-Phosphonooxypyruvate + L-Glutamate (R04173, EC 2.6.1.52). Catalysed by phosphoserine aminotransferase: SGFS_054970.
(3) O-Phospho-L-serine <=> L-Serine. O-Phospho-L-serine + H2O <=> L-Serine + Orthophosphate (R00582, EC 3.1.3.3). Catalysed by phosphoserine phosphatase: SGFS_088930.

[C10-C20 isoprenoid biosynthesis, bacteria (module M00364, complete in this genome)]
(1) Dimethylallyl diphosphate + Isopentenyl diphosphate <=> Geranyl diphosphate. Dimethylallyl diphosphate + Isopentenyl diphosphate <=> Diphosphate + Geranyl diphosphate (R01658, EC 2.5.1.1). Catalysed by geranylgeranyl diphosphate synthase, type I: SGFS_026670, SGFS_043540.
(2) Geranyl diphosphate + Isopentenyl diphosphate <=> trans,trans-Farnesyl diphosphate. Geranyl diphosphate + Isopentenyl diphosphate <=> Diphosphate + trans,trans-Farnesyl diphosphate (R02003, EC 2.5.1.10). Catalysed by geranylgeranyl diphosphate synthase, type I: SGFS_026670, SGFS_043540.
(3) trans,trans-Farnesyl diphosphate + Isopentenyl diphosphate <=> Geranylgeranyl diphosphate. trans,trans-Farnesyl diphosphate + Isopentenyl diphosphate <=> Diphosphate + Geranylgeranyl diphosphate (R02061, EC 2.5.1.29). Catalysed by geranylgeranyl diphosphate synthase, type I: SGFS_026670, SGFS_043540.

[Proline biosynthesis, glutamate => proline (module M00015, complete in this genome)]
(1) L-Glutamate <=> L-Glutamyl 5-phosphate. ATP + L-Glutamate <=> ADP + L-Glutamyl 5-phosphate (R00239, EC 2.7.2.11). Catalysed by glutamate 5-kinase: SGFS_076930.
(2) L-Glutamyl 5-phosphate <=> L-Glutamate 5-semialdehyde. L-Glutamate 5-semialdehyde + Orthophosphate + NADP+ <=> L-Glutamyl 5-phosphate + NADPH + H+ (R03313, EC 1.2.1.41). Catalysed by glutamate-5-semialdehyde dehydrogenase: SGFS_008030, SGFS_076950.
(3) L-Glutamate 5-semialdehyde <=> (S)-1-Pyrroline-5-carboxylate. L-Glutamate 5-semialdehyde <=> (S)-1-Pyrroline-5-carboxylate + H2O (R03314). Non-enzymatic.
(4) (S)-1-Pyrroline-5-carboxylate <=> L-Proline. Reaction R01251 (SGFS_069180), as in step 3 of module M00972.

[Pyruvate oxidation, pyruvate => acetyl-CoA (module M00307, complete in this genome)]
(1) Pyruvate + Thiamin diphosphate => 2-(alpha-Hydroxyethyl)thiamine diphosphate. Pyruvate + Thiamin diphosphate <=> 2-(alpha-Hydroxyethyl)thiamine diphosphate + CO2 (R00014, EC 1.2.4.1, 2.2.1.6). Catalysed by pyruvate dehydrogenase E1 component: SGFS_080650, SGFS_083960, SGFS_097830; acetolactate synthase I/II/III large subunit: SGFS_040320, SGFS_074270, SGFS_084420; acetolactate synthase I/III small subunit: SGFS_040310.
(2) 2-(alpha-Hydroxyethyl)thiamine diphosphate + Enzyme N6-(lipoyl)lysine <=> [Dihydrolipoyllysine-residue acetyltransferase] S-acetyldihydrolipoyllysine + Thiamin diphosphate (R03270, EC 1.2.4.1). Catalysed by pyruvate dehydrogenase E1 component: SGFS_080650, SGFS_083960, SGFS_097830.
(3) [Dihydrolipoyllysine-residue acetyltransferase] S-acetyldihydrolipoyllysine => Acetyl-CoA + Enzyme N6-(dihydrolipoyl)lysine. Acetyl-CoA + Enzyme N6-(dihydrolipoyl)lysine <=> CoA + [Dihydrolipoyllysine-residue acetyltransferase] S-acetyldihydrolipoyllysine (R02569, EC 2.3.1.12). Catalysed by pyruvate dehydrogenase E2 component (dihydrolipoyllysine-residue acetyltransferase): SGFS_016670, SGFS_083990.
- Alternative to steps 1-3: Pyruvate <=> Acetyl-CoA. Pyruvate + CoA + NAD+ <=> Acetyl-CoA + CO2 + NADH + H+ (R00209, EC 1.2.1.104). Catalysed by pyruvate dehydrogenase E1 component: SGFS_080650, SGFS_083960, SGFS_097830; dihydrolipoyl dehydrogenase: SGFS_010090, SGFS_084000; pyruvate dehydrogenase E2 component (dihydrolipoyllysine-residue acetyltransferase): SGFS_016670, SGFS_083990. Alternatively: 2 Reduced ferredoxin + Acetyl-CoA + CO2 + 2 H+ <=> 2 Oxidized ferredoxin + Pyruvate + CoA (R01196, EC 1.2.7.11). Catalysed by 2-oxoglutarate/2-oxoacid ferredoxin oxidoreductase subunit alpha: SGFS_071190; 2-oxoglutarate/2-oxoacid ferredoxin oxidoreductase subunit beta: SGFS_071180.
(4) Enzyme N6-(dihydrolipoyl)lysine <=> Enzyme N6-(lipoyl)lysine. Reaction R07618 (SGFS_010090, SGFS_084000), as in step 6 of module M00009.

[Phosphatidylethanolamine (PE) biosynthesis, PA => PS => PE (module M00093, complete in this genome)]
(1) Phosphatidate <=> CDP-diacylglycerol. CTP + Phosphatidate <=> Diphosphate + CDP-diacylglycerol (R01799, EC 2.7.7.41). Catalysed by phosphatidate cytidylyltransferase: SGFS_039210, SGFS_079020.
(2) CDP-diacylglycerol <=> Phosphatidylserine. CDP-diacylglycerol + L-Serine <=> CMP + Phosphatidylserine (R01800, EC 2.7.8.8). Catalysed by CDP-diacylglycerol---serine O-phosphatidyltransferase: SGFS_030230.
(3) Phosphatidylserine <=> Phosphatidylethanolamine. Phosphatidylserine <=> Phosphatidylethanolamine + CO2 (R02055, EC 4.1.1.65). Catalysed by phosphatidylserine decarboxylase: SGFS_030220.

[GDP-Man biosynthesis, Fru-6P => GDP-Man (module M01000, complete in this genome)]
(1) D-Fructose 6-phosphate <=> D-Mannose 6-phosphate. D-Mannose 6-phosphate <=> D-Fructose 6-phosphate (R00772, EC 5.3.1.8). Catalysed by mannose-6-phosphate isomerase: SGFS_049780.
(2) D-Mannose 6-phosphate <=> D-Mannose 1-phosphate (R01818, EC 5.4.2.8). Catalysed by phosphomannomutase: SGFS_046820, SGFS_049810; mannose-1-phosphate guanylyltransferase / phosphomannomutase: SGFS_094110.
(3) D-Mannose 1-phosphate <=> GDP-mannose. GTP + D-Mannose 1-phosphate <=> Diphosphate + GDP-mannose (R00885, EC 2.7.7.13). Catalysed by mannose-1-phosphate guanylyltransferase: SGFS_049920; mannose-1-phosphate guanylyltransferase / phosphomannomutase: SGFS_094110.

[GABA biosynthesis, eukaryotes, putrescine => GABA (module M00135, complete in this genome)]
(1) Putrescine <=> N-Acetylputrescine. Reaction R01156. No gene is listed for this step.
(2) N-Acetylputrescine <=> N4-Acetylaminobutanal. N-Acetylputrescine + H2O + Oxygen <=> N4-Acetylaminobutanal + Ammonia + Hydrogen peroxide (R04025, EC 1.4.3.4). Catalysed by monoamine oxidase: SGFS_017310, SGFS_062990, SGFS_100330.
(3) N4-Acetylaminobutanal <=> 4-Acetamidobutanoate. N4-Acetylaminobutanal + NAD+ + H2O <=> 4-Acetamidobutanoate + NADH + H+ (R05050, EC 1.2.1.3). Catalysed by aldehyde dehydrogenase (NAD+): SGFS_003300, SGFS_046870, SGFS_068470, SGFS_081220, SGFS_090350, SGFS_098940, SGFS_103640.
(4) 4-Acetamidobutanoate <=> 4-Aminobutanoate. Reaction R01987. No gene is listed for this step.

[Phosphate acetyltransferase-acetate kinase pathway, acetyl-CoA => acetate (module M00579, complete in this genome)]
(1) Acetyl-CoA <=> Acetyl phosphate. Acetyl-CoA + Orthophosphate <=> CoA + Acetyl phosphate (R00230, EC 2.3.1.8). Catalysed by phosphate acetyltransferase: SGFS_041840.
(2) Acetyl phosphate <=> Acetate. ATP + Acetate <=> ADP + Acetyl phosphate (R00315, EC 2.7.2.1). Catalysed by acetate kinase: SGFS_002180, SGFS_041850.

[Reductive citrate cycle (Arnon-Buchanan cycle) (module M00173, partly present)]
(1) Acetyl-CoA <=> Pyruvate. Reaction R01196 (SGFS_071190, SGFS_071180), as in the alternative to steps 1-3 of module M00307.
(2) Pyruvate <=> Phosphoenolpyruvate. ATP + Pyruvate + H2O <=> AMP + Phosphoenolpyruvate + Orthophosphate (R00199, EC 2.7.9.2). Catalysed by pyruvate, water dikinase: SGFS_057980, SGFS_057990. Alternatively: ATP + Pyruvate + Orthophosphate <=> AMP + Phosphoenolpyruvate + Diphosphate (R00206, EC 2.7.9.1). Catalysed by pyruvate, orthophosphate dikinase: SGFS_014730, SGFS_016610, SGFS_078080.
(3) Phosphoenolpyruvate <=> Oxaloacetate. Orthophosphate + Oxaloacetate <=> H2O + Phosphoenolpyruvate + CO2 (R00345, EC 4.1.1.31). Catalysed by phosphoenolpyruvate carboxylase: SGFS_050880.
- Alternative to steps 2-3: Pyruvate <=> Oxaloacetate. ATP + Pyruvate + HCO3- <=> ADP + Orthophosphate + Oxaloacetate (R00344, EC 6.4.1.1). Catalysed by pyruvate carboxylase: SGFS_032700.
(4) Oxaloacetate <=> (S)-Malate. Reaction R00342 (SGFS_073430), as in step 10 of module M00009.
(5) (S)-Malate <=> Fumarate. Reaction R01082 (SGFS_045450, SGFS_045470), as in step 9 of module M00009.
(6) Fumarate <=> Succinate. Reaction R02164 (SGFS_045160, SGFS_073730, SGFS_096820, SGFS_045170, SGFS_073720, SGFS_096830, SGFS_073750, SGFS_096810, SGFS_073740), as in step 8 of module M00009.
(7) Succinate <=> Succinyl-CoA. Reaction R00405 (SGFS_029040, SGFS_073280, SGFS_029050, SGFS_073270), as in step 7 of module M00009.
(8) Succinyl-CoA <=> 2-Oxoglutarate. Reaction R01197 (SGFS_071190, SGFS_071180), as in the alternative to steps 4-5 of module M00009.
(9) 2-Oxoglutarate <=> Isocitrate. Reaction R00267 (SGFS_025190), as in step 3 of module M00009.
(10) Isocitrate <=> cis-Aconitate. Reaction R01900 (SGFS_034680), as in step 2 of module M00009.
(11) cis-Aconitate <=> Citrate. Reaction R01325 (SGFS_034680), as in step 2 of module M00009.
(12) Citrate <=> (3S)-Citryl-CoA. Reaction R01322. No gene is listed for this step.
(13) (3S)-Citryl-CoA <=> Oxaloacetate + Acetyl-CoA. Reaction R00354. No gene is listed for this step.

[Cobalamin biosynthesis, anaerobic, uroporphyrinogen III => sirohydrochlorin => cobyrinate a,c-diamide (module M00924, partly present)]
(1) Uroporphyrinogen III <=> Precorrin 2. Reaction R03194 (SGFS_092390, SGFS_069370), as in step 6 of module M00846.
(2) Precorrin 2 <=> Sirohydrochlorin. Reaction R03947 (SGFS_092390), as in step 7 of module M00846.
(3) Sirohydrochlorin <=> Cobalt-sirohydrochlorin. Sirohydrochlorin + Cobalt ion <=> Cobalt-sirohydrochlorin + 2 H+ (R05807, EC 4.99.1.3). Catalysed by sirohydrochlorin cobaltochelatase: SGFS_088260.
(4) Cobalt-sirohydrochlorin <=> Cobalt-factor III. Cobalt-sirohydrochlorin + S-Adenosyl-L-methionine <=> Cobalt-factor III + S-Adenosyl-L-homocysteine (R05808, EC 2.1.1.151). Catalysed by precorrin-2/cobalt-factor-2 C20-methyltransferase: SGFS_088300; precorrin-2 C20-methyltransferase / precorrin-3B C17-methyltransferase: SGFS_096410.
(5) Cobalt-factor III <=> Cobalt-precorrin 4. S-Adenosyl-L-methionine + Cobalt-factor III + Reduced acceptor <=> S-Adenosyl-L-homocysteine + Cobalt-precorrin 4 + Acceptor (R11580, EC 2.1.1.272). Catalysed by cobalt-precorrin 5A hydrolase / cobalt-factor III methyltransferase / precorrin-3B C17-methyltransferase: SGFS_088270.
(6) Cobalt-precorrin 4 <=> Cobalt-precorrin 5A. Cobalt-precorrin 4 + S-Adenosyl-L-methionine <=> Cobalt-precorrin 5A + S-Adenosyl-L-homocysteine (R05810, EC 2.1.1.271). Catalysed by precorrin-4/cobalt-precorrin-4 C11-methyltransferase: SGFS_088280, SGFS_096380.
(7) Cobalt-precorrin 5A <=> Cobalt-precorrin 5B. Cobalt-precorrin 5A + H2O <=> Cobalt-precorrin 5B + Acetaldehyde (R07772, EC 3.7.1.12). Catalysed by cobalt-precorrin 5A hydrolase / cobalt-factor III methyltransferase / precorrin-3B C17-methyltransferase: SGFS_088270.
(8) Cobalt-precorrin 5B <=> Cobalt-precorrin 6. Cobalt-precorrin 5B + S-Adenosyl-L-methionine <=> Cobalt-precorrin 6 + S-Adenosyl-L-homocysteine (R07773, EC 2.1.1.195). Catalysed by cobalt-precorrin-5B (C1)-methyltransferase: SGFS_096390.
(9) Cobalt-precorrin 6 <=> Cobalt-dihydro-precorrin 6. Cobalt-precorrin 6 + NADH + H+ <=> Cobalt-dihydro-precorrin 6 + NAD+ (R05812, EC 1.3.1.106). Catalysed by precorrin-6A/cobalt-precorrin-6A reductase: SGFS_096400.
(10) Cobalt-dihydro-precorrin 6 <=> Cobalt-precorrin 7. Cobalt-dihydro-precorrin 6 + S-Adenosyl-L-methionine <=> Cobalt-precorrin 7 + S-Adenosyl-L-homocysteine + CO2 (R07774, EC 2.1.1.196). Catalysed by precorrin-6B C5,15-methyltransferase / cobalt-precorrin-6B C5,C15-methyltransferase: SGFS_092370, SGFS_096370.
(11) Cobalt-precorrin 7 <=> Cobalt-precorrin 8. Cobalt-precorrin 7 + S-Adenosyl-L-methionine <=> Cobalt-precorrin 8 + S-Adenosyl-L-homocysteine (R07775, EC 2.1.1.289). Catalysed by precorrin-6B C5,15-methyltransferase / cobalt-precorrin-6B C5,C15-methyltransferase: SGFS_092370, SGFS_096370.
(12) Cobalt-precorrin 8 <=> Cobyrinate (R05814, EC 5.4.99.60). Catalysed by precorrin-8X/cobalt-precorrin-8 methylmutase: SGFS_096420.
(13) Cobyrinate <=> Cob(II)yrinate a,c diamide. Cobyrinate + 2 L-Glutamine + 2 ATP + 2 H2O <=> Cob(II)yrinate a,c diamide + 2 L-Glutamate + 2 ADP + 2 Orthophosphate (R05815, EC 6.3.5.11). Catalysed by cobyrinic acid a,c-diamide synthase: SGFS_088310.

[Cobalamin biosynthesis, aerobic, uroporphyrinogen III => precorrin 2 => cobyrinate a,c-diamide (module M00925, partly present)]
(1) Uroporphyrinogen III <=> Precorrin 2. Reaction R03194 (SGFS_092390, SGFS_069370), as in step 6 of module M00846.
(2) Precorrin 2 <=> Precorrin 3A. S-Adenosyl-L-methionine + Precorrin 2 <=> S-Adenosyl-L-homocysteine + Precorrin 3A + H+ (R03948, EC 2.1.1.130). Catalysed by precorrin-2/cobalt-factor-2 C20-methyltransferase: SGFS_088300; precorrin-2 C20-methyltransferase / precorrin-3B C17-methyltransferase: SGFS_096410.
(3) Precorrin 3A <=> Precorrin 3B. Precorrin 3A + Oxygen + NADH + H+ <=> Precorrin 3B + NAD+ + H2O (R05217, EC 1.14.13.83). Catalysed by precorrin-3B synthase: SGFS_096430.
(4) Precorrin 3B <=> Precorrin 4. S-Adenosyl-L-methionine + Precorrin 3B <=> S-Adenosyl-L-homocysteine + Precorrin 4 (R05180, EC 2.1.1.131). Catalysed by precorrin-2 C20-methyltransferase / precorrin-3B C17-methyltransferase: SGFS_096410; cobalt-precorrin 5A hydrolase / cobalt-factor III methyltransferase / precorrin-3B C17-methyltransferase: SGFS_088270.
(5) Precorrin 4 <=> Precorrin 5. S-Adenosyl-L-methionine + Precorrin 4 <=> S-Adenosyl-L-homocysteine + Precorrin 5 (R05181, EC 2.1.1.133). Catalysed by precorrin-4/cobalt-precorrin-4 C11-methyltransferase: SGFS_088280, SGFS_096380.
(6) Precorrin 5 <=> Precorrin 6X. Precorrin 6X + Acetate + S-Adenosyl-L-homocysteine <=> Precorrin 5 + S-Adenosyl-L-methionine + H2O (R05219, EC 2.1.1.152). Catalysed by precorrin-6A synthase: SGFS_025680.
(7) Precorrin 6X <=> Precorrin 6Y. Precorrin 6Y + NADP+ <=> Precorrin 6X + NADPH + H+ (R05150, EC 1.3.1.54). Catalysed by precorrin-6A/cobalt-precorrin-6A reductase: SGFS_096400.
(8) Precorrin 6Y <=> Precorrin 8X. 2 S-Adenosyl-L-methionine + Precorrin 6Y <=> 2 S-Adenosyl-L-homocysteine + Precorrin 8X + CO2 (R05149, EC 2.1.1.132). Catalysed by precorrin-6B C5,15-methyltransferase / cobalt-precorrin-6B C5,C15-methyltransferase: SGFS_092370, SGFS_096370.
(9) Precorrin 8X <=> Hydrogenobyrinate (R05177, EC 5.4.99.61). Catalysed by precorrin-8X/cobalt-precorrin-8 methylmutase: SGFS_096420.
(10) Hydrogenobyrinate <=> Hydrogenobyrinate a,c diamide. Hydrogenobyrinate + 2 L-Glutamine + 2 ATP + 2 H2O <=> Hydrogenobyrinate a,c diamide + 2 Orthophosphate + 2 L-Glutamate + 2 ADP (R05224, EC 6.3.5.9). Catalysed by cobyrinic acid a,c-diamide synthase: SGFS_088310.
(11) Hydrogenobyrinate a,c diamide <=> Cob(II)yrinate a,c diamide. Hydrogenobyrinate a,c diamide + Cobalt ion + ATP + H2O <=> Cob(II)yrinate a,c diamide + Orthophosphate + ADP + H+ (R05227, EC 6.6.1.2). Catalysed by cobaltochelatase CobN: SGFS_088340, SGFS_096440.

[Tetrahydrofolate biosynthesis, GTP => THF (module M00126, partly present)]
(1) GTP <=> Formamidopyrimidine nucleoside triphosphate. GTP + H2O <=> Formamidopyrimidine nucleoside triphosphate (R00428, EC 3.5.4.16). Catalysed by GTP cyclohydrolase IA: SGFS_068620.
(2) Formamidopyrimidine nucleoside triphosphate <=> 2,5-Diaminopyrimidine nucleoside triphosphate. Formamidopyrimidine nucleoside triphosphate + H2O <=> 2,5-Diaminopyrimidine nucleoside triphosphate + Formate (R05046, EC 3.5.4.16). Catalysed by GTP cyclohydrolase IA: SGFS_068620.
